Purine metabolism in Rhodothermus marinus (strain ATCC 43812 / DSM 4252 / R-10)
Subsystem of Path2Models BMID000000140351, a genome-scale metabolic model of Rhodothermus marinus (strain ATCC 43812 / DSM 4252 / R-10). It holds 82 reactions and 100 genes.
The model assigns no subsystems; reactions are grouped by the KEGG pathway of their KEGG reaction, so a group may be only a fragment of its pathway. Arrows are two-way because the pipeline did not curate directions.

- pyruvate + ATP <=> H(+) + ADP + phosphoenolpyruvate in the intracellular. ATP:pyruvate 2-O-phosphotransferase (EC 2.7.1.40), encoded by Rmar_0833 or Rmar_2216 or MetaCyc_GJJ8_851_MONOMER.
- H(+) + pyruvate + GTP <=> H(+) + GDP(2-) + phosphoenolpyruvate in the intracellular. GTP:pyruvate 2-O-phosphotransferase (EC 2.7.1.40), encoded by Rmar_0833 or Rmar_2216.
- thioredoxin + GDP(2-) <=> thioredoxin disulfide + H2O + dGDP in the intracellular. 2'-Deoxyguanosine 5'-diphosphate:oxidized-thioredoxin 2'-oxidoreductase (EC 1.17.4.1), encoded by Rmar_0342 or Rmar_0430 or Rmar_0431 or Rmar_2540 or MetaCyc_GJJ8_355_MONOMER.
- dGDP + ADP <=> ATP + dGMP(2-) in the intracellular. ATP:dGMP phosphotransferase (EC 2.7.4.12, 2.7.4.8), encoded by Rmar_0012.
- H2O + dGMP(2-) <=> 2'-deoxyguanosine + phosphate in the intracellular. 2'-Deoxyguanosine 5'-monophosphate phosphohydrolase (EC 3.1.3.2, 3.1.3.31, 3.1.3.5, 3.1.3.6, 3.6.1.11), encoded by Rmar_1955.
- guanine + 2-deoxy-alpha-D-ribose 1-phosphate(2-) <=> 2'-deoxyguanosine + phosphate in the intracellular. Deoxyguanosine:orthophosphate ribosyltransferase (EC 2.4.2.1, 2.4.2.4), encoded by Rmar_0664 or Rmar_2166 or MetaCyc_GJJ8_2209_MONOMER.
- H2O + dGTP(3-) <=> H(+) + triphosphate(4-) + 2'-deoxyguanosine in the intracellular. dGTP triphosphohydrolase (EC 3.1.5.1), encoded by Rmar_0080 or MetaCyc_GJJ8_85_MONOMER.
- H(+) + dGMP(2-) + ADP <=> ATP + 2'-deoxyguanosine in the intracellular. ATP:deoxyguanosine 5'-phosphotransferase (EC 2.7.1.113, 2.7.1.74), encoded by Rmar_1955.
- H2O + dGTP(3-) <=> H(+) + diphosphate(3-) + dGMP(2-) in the intracellular. 2'-Deoxyguanosine 5'-triphosphate diphosphohydrolase (EC 3.5.4.25, 3.6.1.-, 3.6.1.19, 3.6.1.23, 3.6.1.55, 3.6.1.56), encoded by Rmar_0745 or Rmar_2368.
- H2O + L-glutamine zwitterion + 5-phosphoribosyl diphosphate <=> diphosphate(3-) + 5-phosphonato-D-ribosylaminium(1-) + L-glutamate in the intracellular. 5-phosphoribosylamine:diphosphate phospho-alpha-D-ribosyltransferase (glutamate-amidating) (EC 2.4.2.14), encoded by Rmar_2109 or MetaCyc_GJJ8_2151_MONOMER.
- H2O + 5'-xanthylate(2-) + ATP + L-glutamine zwitterion <=> 2 H(+) + diphosphate(3-) + GMP(3-) + AMP + L-glutamate in the intracellular. Xanthosine-5'-phosphate:L-glutamine amido-ligase (AMP-forming) (EC 6.3.4.1, 6.3.5.2), encoded by Rmar_0677 or Rmar_1509 or MetaCyc_GJJ8_694_MONOMER or MetaCyc_GJJ8_1541_MONOMER or MetaCyc_GJJ8_2850_MONOMER.
- H2O + ATP + L-glutamine zwitterion + N(2)-formyl-N(1)-(5-phospho-D-ribosyl)glycinamide(2-) <=> H(+) + 2-(Formamido)-N1-(5-prime-phosphoribosyl)acetamidine + ADP + L-glutamate + phosphate in the intracellular. 5'-Phosphoribosylformylglycinamide:L-glutamine amido-ligase (ADP-forming) (EC 6.3.5.3), encoded by Rmar_0179 or Rmar_1994 or Rmar_2306 or MetaCyc_GJJ8_2032_MONOMER or MetaCyc_GJJ8_189_MONOMER or MetaCyc_GJJ8_2352_MONOMER.
- H(+) + ATP + 2-(Formamido)-N1-(5-prime-phosphoribosyl)acetamidine <=> H(+) + 5-amino-1-(5-phosphonato-D-ribosyl)imidazol-3-ium + ADP + phosphate in the intracellular. 2-(Formamido)-N1-(5-phosphoribosyl)acetamidine cyclo-ligase (ADP-forming) (EC 6.3.3.1), encoded by Rmar_1268 or MetaCyc_GJJ8_1297_MONOMER.
- 2 H(+) + 5-carboxylatoamino-1-(5-O-phosphonato-D-ribosyl)imidazole(3-) + ADP + phosphate <=> ATP + 5-amino-1-(5-phosphonato-D-ribosyl)imidazol-3-ium + bicarbonate in the intracellular. 5-amino-1-(5-phospho-D-ribosyl)imidazole:carbon-dioxide ligase (ADP-forming) (EC 6.3.4.18), encoded by Rmar_1036 or MetaCyc_GJJ8_1057_MONOMER.
- 2 H(+) + 5-amino-1-(5-phosphonato-D-ribosyl)imidazole-4-carboxylate <=> CO(2) + 5-amino-1-(5-phosphonato-D-ribosyl)imidazol-3-ium in the intracellular. 1-(5-phospho-D-ribosyl)-5-amino-4-imidazolecarboxylate carboxy-lyase (EC 4.1.1.21), encoded by MetaCyc_GJJ8_1057_MONOMER or MetaCyc_GJJ8_1056_MONOMER.
- 2 H(+) + diphosphate(3-) + GMP(3-) + AMP <=> NH4(+) + 5'-xanthylate(2-) + ATP in the intracellular. Xanthosine-5'-phosphate:ammonia ligase (AMP-forming) (EC 6.3.4.1, 6.3.5.2), encoded by Rmar_0677 or Rmar_1509 or MetaCyc_GJJ8_694_MONOMER.
- H(+) + H2O + 2'-deoxyadenosine <=> NH4(+) + 2'-deoxyinosine in the intracellular. Deoxyadenosine aminohydrolase (EC 3.5.4.17, 3.5.4.4), encoded by Rmar_2501 or MetaCyc_GJJ8_697_MONOMER or MetaCyc_GJJ8_2548_MONOMER.
- hypoxanthine + 2-deoxy-alpha-D-ribose 1-phosphate(2-) <=> phosphate + 2'-deoxyinosine in the intracellular. Deoxyinosine:orthophosphate ribosyltransferase (EC 2.4.2.1, 2.4.2.4), encoded by Rmar_0664 or Rmar_2166 or MetaCyc_GJJ8_2209_MONOMER.
- H(+) + H2O + adenosine <=> NH4(+) + inosine in the intracellular. Adenosine aminohydrolase (EC 3.5.4.4), encoded by Rmar_2501 or MetaCyc_GJJ8_697_MONOMER or MetaCyc_GJJ8_2548_MONOMER.
- inosine + phosphate <=> IMP(2-) + H2O in the intracellular. Inosine 5'-monophosphate phosphohydrolase (EC 3.1.3.1, 3.1.3.31, 3.1.3.5), encoded by Rmar_1955 or MetaCyc_GJJ8_1267_MONOMER.
- H(+) + IMP(2-) + L-aspartate(1-) + GTP <=> 2 H(+) + GDP(2-) + N(6)-(1,2-dicarboxylatoethyl)-AMP(4-) + phosphate in the intracellular. IMP:L-aspartate ligase (GDP-forming) (EC 6.3.4.4), encoded by Rmar_1452 or MetaCyc_GJJ8_1484_MONOMER.
- AMP + fumarate(2-) <=> N(6)-(1,2-dicarboxylatoethyl)-AMP(4-) in the intracellular. N6-(1,2-dicarboxyethyl)AMP AMP-lyase (fumarate-forming) (EC 4.3.2.2), encoded by Rmar_2151 or MetaCyc_GJJ8_2194_MONOMER.
- H(+) + GMP(3-) + ATP <=> GDP(2-) + ADP in the intracellular. ATP:GMP phosphotransferase (EC 2.7.4.8), encoded by Rmar_0012 or MetaCyc_GJJ8_13_MONOMER.
- A 3'-phosphopolynucleotide + phosphate <=> GDP(2-) + A 3'-phosphopolynucleotide in the intracellular. polyribonucleotide:phosphate guanylyltransferase (EC 2.7.7.8), encoded by Rmar_1314.
- A 3'-phosphopolynucleotide + phosphate <=> A 3'-phosphopolynucleotide + ADP in the intracellular. polyribonucleotide:phosphate adenylyltransferase (EC 2.7.7.8), encoded by Rmar_1314.
- ATP + A 3'-phosphopolynucleotide <=> diphosphate(3-) + A 3'-phosphopolynucleotide in the intracellular. ATP:polynucleotide adenylyltransferase (EC 2.7.7.19, 2.7.7.48, 2.7.7.6), encoded by Rmar_0869 or Rmar_1108 or Rmar_1109.
- A 3'-phosphopolynucleotide + GTP <=> diphosphate(3-) + A 3'-phosphopolynucleotide in the intracellular. GTP:RNA guanylyltransferase (DNA-directed) (EC 2.7.7.48, 2.7.7.6), encoded by Rmar_0869 or Rmar_1108 or Rmar_1109.
- diphosphate(3-) + DNA <=> dATP + DNA in the intracellular. Deoxyadenosine 5'-triphosphate:DNA deoxynucleotidyltransferase (DNA-directed) (EC 2.7.7.7), encoded by Rmar_0002 or Rmar_1242 or Rmar_1349 or Rmar_1505 or Rmar_1917 or Rmar_2254 or Rmar_2608 or Rmar_2629.
- ATP + dADP <=> dATP + ADP in the intracellular. ATP:dADP phosphotransferase (EC 2.7.4.6), encoded by Rmar_2216 or Rmar_0833 or MetaCyc_GJJ8_2260_MONOMER.
- pyruvate + dATP <=> H(+) + dADP + phosphoenolpyruvate in the intracellular. dATP:pyruvate 2-O-phosphotransferase (EC 2.7.1.40), encoded by Rmar_0833 or Rmar_2216.
- thioredoxin + ADP <=> thioredoxin disulfide + H2O + dADP in the intracellular. 2'-Deoxyadenosine 5'-diphosphate:oxidized-thioredoxin 2'-oxidoreductase (EC 1.17.4.1), encoded by Rmar_0342 or Rmar_0430 or Rmar_0431 or Rmar_2540 or MetaCyc_GJJ8_444_MONOMER or MetaCyc_GJJ8_445_MONOMER or MetaCyc_GJJ8_2587_MONOMER.
- dADP + ADP <=> ATP + dAMP in the intracellular. ATP:dAMP phosphotransferase (EC 2.7.4.11, 2.7.4.3), encoded by Rmar_1234.
- H2O + dAMP <=> 2'-deoxyadenosine + phosphate in the intracellular. 2'-Deoxyadenosine 5'-monophosphate phosphohydrolase (EC 3.1.3.5), encoded by Rmar_1955.
- adenine + 2-deoxy-alpha-D-ribose 1-phosphate(2-) <=> 2'-deoxyadenosine + phosphate in the intracellular. Deoxyadenosine:orthophosphate ribosyltransferase (EC 2.4.2.1, 2.4.2.4), encoded by Rmar_0664 or Rmar_2166 or MetaCyc_GJJ8_2209_MONOMER.
- H(+) + dAMP + ADP <=> ATP + 2'-deoxyadenosine in the intracellular. ATP:deoxyadenosine 5'-phosphotransferase (EC 2.7.1.74, 2.7.1.76), encoded by Rmar_1955.
- pyruvate + dGTP(3-) <=> H(+) + dGDP + phosphoenolpyruvate in the intracellular. dGTP:pyruvate 2-O-phosphotransferase (EC 2.7.1.40), encoded by Rmar_0833 or Rmar_2216.
- H(+) + ATP + dGDP <=> dGTP(3-) + ADP in the intracellular. ATP:dGDP phosphotransferase (EC 2.7.4.6), encoded by Rmar_2216 or Rmar_0833 or MetaCyc_GJJ8_2260_MONOMER.
- diphosphate(3-) + DNA <=> dGTP(3-) + DNA in the intracellular. Deoxyguanosine 5'-triphosphate:DNA deoxynucleotidyltransferase (DNA-directed) (EC 2.7.7.7), encoded by Rmar_0002 or Rmar_1242 or Rmar_1349 or Rmar_1505 or Rmar_1917 or Rmar_2254 or Rmar_2608 or Rmar_2629.
- adenine + 5-phosphoribosyl diphosphate <=> diphosphate(3-) + AMP in the intracellular. AMP:diphosphate phospho-D-ribosyltransferase (EC 2.4.2.7, 2.4.2.8), encoded by Rmar_0813 or MetaCyc_GJJ8_831_MONOMER.
- hypoxanthine + 5-phosphoribosyl diphosphate <=> diphosphate(3-) + IMP(2-) in the intracellular. IMP:diphosphate phospho-D-ribosyltransferase (EC 2.4.2.8), encoded by Rmar_0965 or MetaCyc_GJJ8_985_MONOMER.
- H(+) + NADH(2-) + 5'-xanthylate(2-) <=> IMP(2-) + H2O + NAD(+) in the intracellular. IMP:NAD+ oxidoreductase (EC 1.1.1.205), encoded by Rmar_1320 or MetaCyc_GJJ8_1351_MONOMER.
- H2O + ITP(3-) <=> H(+) + diphosphate(3-) + IMP(2-) in the intracellular. Inosine 5'-triphosphate pyrophosphohydrolase (EC 3.6.1.-, 3.6.1.19, 3.6.1.8), encoded by Rmar_0745 or Rmar_2368.
- IMP(2-) + H2O <=> 5-formamido-1-(5-phospho-D-ribosyl)imidazole-4-carboxamide(2-) in the intracellular. IMP 1,2-hydrolase (decyclizing) (EC 2.1.2.3, 3.5.4.10), encoded by Rmar_1873 or MetaCyc_GJJ8_1908_MONOMER.
- 10-formyltetrahydrofolate(2-) + 5-amino-1-(5-phospho-D-ribosyl)imidazole-4-carboxamide(2-) <=> 5-formamido-1-(5-phospho-D-ribosyl)imidazole-4-carboxamide(2-) + (6S)-5,6,7,8-tetrahydrofolate in the intracellular. 10-Formyltetrahydrofolate:5'-phosphoribosyl-5-amino-4-imidazolecarboxamide formyltransferase (EC 2.1.2.3), encoded by Rmar_1873 or Rmar_1872 or MetaCyc_GJJ8_1908_MONOMER.
- ATP + 5-amino-1-(5-phospho-D-ribosyl)imidazole-4-carboxamide(2-) + formate <=> 5-formamido-1-(5-phospho-D-ribosyl)imidazole-4-carboxamide(2-) + ADP + phosphate in the intracellular. 5-formaminoimidazole-4-carboxamide-1-beta-D-ribofuranosyl 5'-monophosphate synthetase (EC 6.3.4.-), encoded by Rmar_1873.
- H(+) + N(2)-formyl-N(1)-(5-phospho-D-ribosyl)glycinamide(2-) + (6S)-5,6,7,8-tetrahydrofolate <=> 10-formyltetrahydrofolate(2-) + N(1)-(5-phospho-D-ribosyl)glycinamide(1-) in the intracellular. 10-Formyltetrahydrofolate:5'-phosphoribosylglycinamide formyltransferase (EC 2.1.2.2), encoded by Rmar_1872 or Rmar_1873 or MetaCyc_GJJ8_1907_MONOMER.
- H(+) + N(1)-(5-phospho-D-ribosyl)glycinamide(1-) + ADP + phosphate <=> glycine + ATP + 5-phosphonato-D-ribosylaminium(1-) in the intracellular. 5-Phospho-D-ribosylamine:glycine ligase (ADP-forming) (EC 6.3.4.13), encoded by Rmar_1540 or MetaCyc_GJJ8_1573_MONOMER.
- hypoxanthine + D-ribose 5-phosphate <=> IMP(2-) + H2O in the intracellular. 5'-Inosinate phosphoribohydrolase (EC 3.2.2.12), encoded by Rmar_0965.
- 9H-xanthine + 5-phosphoribosyl diphosphate <=> diphosphate(3-) + 5'-xanthylate(2-) in the intracellular. XMP:pyrophosphate phosphoribosyltransferase (EC 2.4.2.22, 2.4.2.8), encoded by Rmar_0965.
- guanine + 5-phosphoribosyl diphosphate <=> diphosphate(3-) + GMP(3-) in the intracellular. GMP:diphosphate 5-phospho-alpha-D-ribosyltransferase (EC 2.4.2.22, 2.4.2.7, 2.4.2.8), encoded by Rmar_0965 or Rmar_0813 or MetaCyc_GJJ8_985_MONOMER.
- guanosine + phosphate <=> GMP(3-) + H2O in the intracellular. Guanosine 5'-monophosphate phosphohydrolase (EC 3.1.3.1, 3.1.3.2, 3.1.3.25, 3.1.3.31, 3.1.3.5, 3.1.3.6, 3.6.1.11), encoded by Rmar_1955 or MetaCyc_GJJ8_1267_MONOMER.
- H2O + GTP <=> H(+) + diphosphate(3-) + GMP(3-) in the intracellular. GTP diphosphohydrolase (diphosphate-forming) (EC 3.5.4.25, 3.6.1.19, 3.6.1.55, 3.6.1.8, 3.6.1.9), encoded by Rmar_0745 or Rmar_2368.
- H(+) + ATP + sulfate <=> diphosphate(3-) + adenosine 5'-phosphosulfate in the intracellular. ATP:sulfate adenylyltransferase (EC 2.7.7.4), encoded by Rmar_1856 or MetaCyc_GJJ8_858_MONOMER or MetaCyc_GJJ8_1126_MONOMER.
- H(+) + 3'-phosphoadenosine-5'-phosphosulfate + ADP <=> adenosine 5'-phosphosulfate + ATP in the intracellular. ATP:adenylylsulfate 3'-phosphotransferase (EC 2.7.1.25), encoded by Rmar_2420 or MetaCyc_GJJ8_1891_MONOMER.
- H(+) + diphosphate(3-) + 5'-xanthylate(2-) <=> XTP(3-) + H2O in the intracellular. XTP pyrophosphohydrolase (EC 3.6.1.-, 3.6.1.19), encoded by Rmar_0745 or Rmar_2368.
- dITP + H2O <=> H(+) + diphosphate(3-) + dIMP in the intracellular. 2'-Deoxyinosine-5'-triphosphate pyrophosphohydrolase (EC 3.6.1.-, 3.6.1.19), encoded by Rmar_0745 or Rmar_2368.
- 5-phosphoribosyl diphosphate + 5-amino-4-imidazolecarboxyamide <=> diphosphate(3-) + 5-amino-1-(5-phospho-D-ribosyl)imidazole-4-carboxamide(2-) in the intracellular. 1-(5'-Phosphoribosyl)-5-amino-4-imidazolecarboxamide:pyrophosphate phosphoribosyltransferase (EC 2.4.2.7), encoded by Rmar_0813.
- (2S)-2-[5-amino-1-(5-O-phosphonato-beta-D-ribosyl)imidazole-4-carboxamido]succinate <=> 5-amino-1-(5-phospho-D-ribosyl)imidazole-4-carboxamide(2-) + fumarate(2-) in the intracellular. 1-(5'-Phosphoribosyl)-5-amino-4-(N-succinocarboxamide)-imidazole AMP-lyase (EC 4.3.2.2), encoded by Rmar_2151 or MetaCyc_GJJ8_2194_MONOMER.
- H(+) + guanosine 3',5'-bis(diphosphate) + H2O <=> diphosphate(3-) + GDP(2-) in the intracellular. guanosine-3',5'-bis(diphosphate) 3'-diphosphohydrolase (EC 3.1.7.2), encoded by MetaCyc_GJJ8_889_MONOMER.
- H(+) + GTP + ADP <=> ATP + GDP(2-) in the intracellular. ATP:GDP phosphotransferase (EC 2.7.4.6, 2.7.4.8), encoded by Rmar_2216 or Rmar_0833 or MetaCyc_GJJ8_2260_MONOMER.
- H(+) + H2O + GTP <=> H(+) + GDP(2-) + phosphate in the intracellular. GTP phosphohydrolase (EC 3.6.1.15, 3.6.1.3, 3.6.1.5, 3.6.5.-, 3.6.5.1, 3.6.5.2, 3.6.5.3, 3.6.5.4, 3.6.5.5, 3.6.5.6, 3.6.5.n1), encoded by MetaCyc_GJJ8_1735_MONOMER.
- H2O + 5'-xanthylate(2-) <=> xanthosine + phosphate in the intracellular. Xanthosine 5'-phosphate phosphohydrolase (EC 3.1.3.5), encoded by Rmar_1955 or MetaCyc_GJJ8_1267_MONOMER.
- 9H-xanthine + alpha-D-ribose 1-phosphate(2-) <=> xanthosine + phosphate in the intracellular. Xanthosine:orthophosphate ribosyltransferase (EC 2.4.2.-, 2.4.2.1), encoded by Rmar_0664 or Rmar_2166 or MetaCyc_GJJ8_2209_MONOMER.
- H2O + hypoxanthine + NAD(+) <=> H(+) + NADH(2-) + 9H-xanthine in the intracellular. hypoxanthine:NAD+ oxidoreductase (EC 1.1.1.204, 1.17.1.4), encoded by MetaCyc_GJJ8_543_MONOMER.
- hypoxanthine + alpha-D-ribose 1-phosphate(2-) <=> inosine + phosphate in the intracellular. inosine:phosphate alpha-D-ribosyltransferase (EC 2.4.2.1, 2.4.2.15, 2.4.2.44), encoded by Rmar_0664 or Rmar_2166 or MetaCyc_GJJ8_2209_MONOMER.
- H(+) + AMP + 5-phosphoribosyl diphosphate <=> ATP + D-ribose 5-phosphate in the intracellular. ATP:D-ribose-5-phosphate diphosphotransferase (EC 2.7.6.1), encoded by Rmar_2416 or MetaCyc_GJJ8_2462_MONOMER.
- H2O + ADP-D-ribose <=> 2 H(+) + AMP + D-ribose 5-phosphate in the intracellular. ADP-ribose ribophosphohydrolase (EC 3.6.1.-, 3.6.1.13, 3.6.1.21, 3.6.1.53), encoded by Rmar_1927.
- H(+) + (2S)-2-[5-amino-1-(5-O-phosphonato-beta-D-ribosyl)imidazole-4-carboxamido]succinate + ADP + phosphate <=> ATP + L-aspartate(1-) + 5-amino-1-(5-phosphonato-D-ribosyl)imidazole-4-carboxylate in the intracellular. 1-(5-Phosphoribosyl)-5-amino-4-carboxyimidazole:L-aspartate ligase (ADP-forming) (EC 6.3.2.6), encoded by Rmar_1334 or MetaCyc_GJJ8_1365_MONOMER.
- 5-amino-1-(5-phosphonato-D-ribosyl)imidazole-4-carboxylate <=> 5-carboxylatoamino-1-(5-O-phosphonato-D-ribosyl)imidazole(3-) in the intracellular. 5-carboxyamino-1-(5-phospho-D-ribosyl)imidazole carboxymutase (EC 5.4.99.18), encoded by Rmar_1035 or MetaCyc_GJJ8_1056_MONOMER.
- ATP + ADP <=> ATP + ADP in the intracellular. ATP:ADP phosphatransferase (EC 2.4.2.12, 2.7.4.6, 3.6.4.10), encoded by Rmar_2216 or Rmar_0833.
- AMP + ATP <=> 2 ADP in the intracellular. ATP:AMP phosphotransferase (EC 2.7.4.3), encoded by Rmar_1234 or MetaCyc_GJJ8_1262_MONOMER.
- H(+) + ATP + IDP <=> ITP(3-) + ADP in the intracellular. ATP:IDP phosphotransferase (EC 2.7.4.6), encoded by Rmar_2216.
- 2 H(+) + guanosine 3',5'-bis(diphosphate) + phosphate <=> H(+) + guanosine 3'-diphosphate 5'-triphosphate + H2O in the intracellular. guanosine 3'-diphosphate 5'-triphosphate 5'-phosphohydrolase (EC 3.6.1.11, 3.6.1.40), encoded by Rmar_1244 or MetaCyc_GJJ8_1272_MONOMER.
- H(+) + AMP + guanosine 3'-diphosphate 5'-triphosphate <=> ATP + GTP in the intracellular. ATP:GTP 3'-diphosphotransferase (EC 2.7.6.5), encoded by Rmar_0871 or MetaCyc_GJJ8_889_MONOMER.
- dIDP + ATP <=> dITP + ADP in the intracellular. ATP:dIDP phosphotransferase (EC 2.7.4.6), encoded by Rmar_2216.
- H(+) + AMP + ADP <=> adenosine + ATP in the intracellular. ATP:adenosine 5'-phosphotransferase (EC 2.7.1.20, 2.7.1.74), encoded by Rmar_1955.
- adenosine + phosphate <=> AMP + H2O in the intracellular. Adenosine 5'-monophosphate phosphohydrolase (EC 3.1.3.1, 3.1.3.2, 3.1.3.31, 3.1.3.5, 3.1.3.6, 3.6.1.11, 3.6.1.5, 3.6.1.9), encoded by Rmar_1955 or MetaCyc_GJJ8_1267_MONOMER.
- adenosine + phosphate <=> adenine + alpha-D-ribose 1-phosphate(2-) in the intracellular. Adenosine:phosphate alpha-D-ribosyltransferase (EC 2.4.2.1, 2.4.2.28), encoded by Rmar_0664 or Rmar_2166 or MetaCyc_GJJ8_2209_MONOMER.
- H2O + adenosine <=> adenine + beta-D-ribose in the intracellular. Adenosine ribohydrolase (EC 3.2.2.1, 3.2.2.7, 3.2.2.8), encoded by Rmar_0664 or Rmar_2166.
- guanine + alpha-D-ribose 1-phosphate(2-) <=> guanosine + phosphate in the intracellular. guanosine:phosphate alpha-D-ribosyltransferase (EC 2.4.2.1, 2.4.2.15), encoded by Rmar_0664 or Rmar_2166.
- H2O + ATP <=> H(+) + ADP + phosphate in the intracellular. ATP phosphohydrolase (EC 3.6.3.6), encoded by MetaCyc_GJJ8_1954_MONOMER or MetaCyc_GJJ8_2291_MONOMER or MetaCyc_GJJ8_2873_MONOMER or MetaCyc_GJJ8_50_MONOMER or MetaCyc_GJJ8_1315_MONOMER or MetaCyc_GJJ8_2423_MONOMER or MetaCyc_GJJ8_2598_MONOMER or MetaCyc_GJJ8_2820_MONOMER or MetaCyc_GJJ8_854_MONOMER.
- H(+) + ribonucleoside diphosphate + ADP <=> AMP + ribonucleoside triphosphate in the intracellular. nucleoside-triphosphate:AMP phosphotransferase (EC 2.7.4.10), encoded by MetaCyc_GJJ8_1262_MONOMER.

Genes: Rmar_0833, Rmar_2216, MetaCyc_GJJ8_851_MONOMER, Rmar_2416, MetaCyc_GJJ8_2462_MONOMER, Rmar_0342, Rmar_0430, Rmar_0431, Rmar_2540, MetaCyc_GJJ8_355_MONOMER, Rmar_2109, MetaCyc_GJJ8_2151_MONOMER, Rmar_1540, MetaCyc_GJJ8_1573_MONOMER, Rmar_1872, Rmar_1873, MetaCyc_GJJ8_1907_MONOMER, Rmar_1268, MetaCyc_GJJ8_1297_MONOMER, MetaCyc_GJJ8_1908_MONOMER, Rmar_2151, MetaCyc_GJJ8_2194_MONOMER, Rmar_1334, MetaCyc_GJJ8_1365_MONOMER, Rmar_1314, Rmar_0869, Rmar_1108, Rmar_1109, Rmar_0002, Rmar_1242, Rmar_1349, Rmar_1505, Rmar_1917, Rmar_2254, Rmar_2608, Rmar_2629, MetaCyc_GJJ8_2260_MONOMER, MetaCyc_GJJ8_444_MONOMER, MetaCyc_GJJ8_445_MONOMER, MetaCyc_GJJ8_2587_MONOMER, Rmar_1234, MetaCyc_GJJ8_1262_MONOMER, Rmar_1452, MetaCyc_GJJ8_1484_MONOMER, Rmar_1955, MetaCyc_GJJ8_1267_MONOMER, Rmar_0813, MetaCyc_GJJ8_831_MONOMER, Rmar_2501, MetaCyc_GJJ8_697_MONOMER, MetaCyc_GJJ8_2548_MONOMER, Rmar_0664, Rmar_2166, MetaCyc_GJJ8_2209_MONOMER, Rmar_1320, MetaCyc_GJJ8_1351_MONOMER, Rmar_0677, Rmar_1509, MetaCyc_GJJ8_694_MONOMER, MetaCyc_GJJ8_1541_MONOMER, MetaCyc_GJJ8_2850_MONOMER, Rmar_0965, MetaCyc_GJJ8_985_MONOMER, Rmar_0012, MetaCyc_GJJ8_13_MONOMER, Rmar_1244, MetaCyc_GJJ8_1272_MONOMER, Rmar_0871, MetaCyc_GJJ8_889_MONOMER, Rmar_1856, MetaCyc_GJJ8_858_MONOMER, MetaCyc_GJJ8_1126_MONOMER, Rmar_0179, Rmar_1994, Rmar_2306, MetaCyc_GJJ8_2032_MONOMER, MetaCyc_GJJ8_189_MONOMER, MetaCyc_GJJ8_2352_MONOMER, Rmar_0745, Rmar_2368, Rmar_0080, MetaCyc_GJJ8_85_MONOMER, Rmar_1927, Rmar_1036, MetaCyc_GJJ8_1057_MONOMER, Rmar_1035, MetaCyc_GJJ8_1056_MONOMER, Rmar_2420, MetaCyc_GJJ8_1891_MONOMER, MetaCyc_GJJ8_1954_MONOMER, MetaCyc_GJJ8_2291_MONOMER, MetaCyc_GJJ8_2873_MONOMER, MetaCyc_GJJ8_50_MONOMER, MetaCyc_GJJ8_1315_MONOMER, MetaCyc_GJJ8_2423_MONOMER, MetaCyc_GJJ8_2598_MONOMER, MetaCyc_GJJ8_2820_MONOMER, MetaCyc_GJJ8_854_MONOMER, MetaCyc_GJJ8_543_MONOMER, MetaCyc_GJJ8_1735_MONOMER